Glycolysis / Gluconeogenesis in Bacteroides sp.
Subsystem of Bacteroides sp. 2_1_33B (cgj-tang/MAMBO_MCMC_run), a genome-scale metabolic model of Bacteroides sp.. It holds 18 reactions and 40 genes.
The model file names no subsystems; reactions are grouped by the subsystem or pathway that their identifiers have in BiGG, VMH, KEGG or MetaCyc, so a group may be only a fragment of its pathway.

reaction | equation | compartment | EC | gene rule | PMID
enolase | D-Glycerate 2-phosphate <-> H2O + Phosphoenolpyruvate | cytosol | 4.2.1.11 | 469589.3.peg.2926 | -
pyruvate kinase | ADP + H+ + Phosphoenolpyruvate -> ATP + pyruvate | cytosol | 3.4.2.1 | 0000000.0.peg.2125 | -
aldose 1-epimerase (glucose), reversible | beta D-glucose <-> D-glucose | cytosol | 5.1.3.3 | 0000000.0.peg.1431 or 0000000.0.peg.3623 or 0000000.0.peg.3683 | -
hexokinase (D-glucose:ATP) | ATP + D-glucose -> ADP + D-Glucose 6-phosphate + H+ | cytosol | 1.1.1.35 | 469589.3.peg.1691 or 469589.3.peg.1827 or 469589.3.peg.2136 or 469589.3.peg.2408 or 469589.3.peg.304 or 469589.3.peg.3658 | -
glucose-6-phosphate isomerase | D-Glucose 6-phosphate <-> D-Fructose 6-phosphate | cytosol | 5.3.1.9 | 469589.3.peg.2135 or 469589.3.peg.2137 or 469589.3.peg.3464 | -
beta-D-Glucose 6-phosphate ketol-isomerase | beta-D-glucose 6-phosphate <-> D-Fructose 6-phosphate | cytosol | 5.3.1.9 | 0000000.0.peg.2135 or 0000000.0.peg.3464 | -
phosphofructokinase | ATP + D-Fructose 6-phosphate -> ADP + D-Fructose 1,6-bisphosphate + H+ | cytosol | 2.7.1.11 | 469589.3.peg.1440 or 469589.3.peg.3692 | -
fructose-bisphosphate aldolase | D-Fructose 1,6-bisphosphate <-> Dihydroxyacetone phosphate + Glyceraldehyde 3-phosphate | cytosol | 4.1.2.13 | 469589.3.peg.1221 or 469589.3.peg.2499 | -
triose-phosphate isomerase | Dihydroxyacetone phosphate <-> Glyceraldehyde 3-phosphate | cytosol | 5.3.1.1 | 469589.3.peg.2339 | -
glyceraldehyde-3-phosphate dehydrogenase | Glyceraldehyde 3-phosphate + NAD+ + phosphate <-> 3-Phospho-D-glyceroyl phosphate + H+ + NADH | cytosol | 1.2.1.12 | 469589.3.peg.3339 | -
phosphoglycerate kinase | 3-Phospho-D-glycerate + ATP <-> 3-Phospho-D-glyceroyl phosphate + ADP | cytosol | 2.7.2.3 | 469589.3.peg.801 | -
fructose-bisphosphatase | D-Fructose 1,6-bisphosphate + H2O -> D-Fructose 6-phosphate + phosphate | cytosol | 3.1.3.11 | 469589.3.peg.1754 | -
Pyrophosphate--fructose 6-phosphate 1-phosphotransferase, beta subunit (EC 2.7.1.90) | D-Fructose 6-phosphate + Diphosphate -> D-Fructose 1,6-bisphosphate + H+ + phosphate | cytosol | - | 469589.3.peg.1180 | -
glycine-cleavage complex | Dihydrolipolprotein + NAD+ -> H+ + Lipoylprotein + NADH | cytosol | 1.8.1.4 | (0000000.0.peg.1035 and 0000000.0.peg.2221) or 0000000.0.peg.1536 or 0000000.0.peg.2221 | -
ATPD-glucose 6-phosphotransferase | ATP + beta D-glucose -> ADP + beta-D-glucose 6-phosphate + H+ | cytosol | 2.7.1.1 | 0000000.0.peg.1691 or 0000000.0.peg.1827 or 0000000.0.peg.2136 or 0000000.0.peg.2408 or 0000000.0.peg.304 or 0000000.0.peg.3658 | -
phosphoglucomutase | beta D-Glucose 1-phosphate <-> beta-D-glucose 6-phosphate | cytosol | 5.4.2.2 | 0000000.0.peg.3467 | -
pyruvate dehydrogenase (dihydrolipoamide dehydrogenase) | dihydrolipoamide + NAD+ -> H+ + lipoamide + NADH | cytosol | 1.8.1.4 | 0000000.0.peg.1536 or 0000000.0.peg.786 or 0000000.0.peg.828 | -
phosphoglycerate mutase | D-Glycerate 2-phosphate <-> 3-Phospho-D-glycerate | cytosol | 5.4.2.1 | 469589.3.peg.3192 or 469589.3.peg.3220 or 469589.3.peg.875 | -

Genes: 469589.3.peg.2926, 469589.3.peg.1221, 469589.3.peg.2499, 469589.3.peg.1754, 0000000.0.peg.2135, 0000000.0.peg.3464, 0000000.0.peg.1431, 0000000.0.peg.3623, 0000000.0.peg.3683, 469589.3.peg.3339, 0000000.0.peg.1035, 0000000.0.peg.2221, 0000000.0.peg.1536, 469589.3.peg.1691, 469589.3.peg.1827, 469589.3.peg.2136, 469589.3.peg.2408, 469589.3.peg.304, 469589.3.peg.3658, 0000000.0.peg.1691, 0000000.0.peg.1827, 0000000.0.peg.2136, 0000000.0.peg.2408, 0000000.0.peg.304, 0000000.0.peg.3658, 0000000.0.peg.786, 0000000.0.peg.828, 469589.3.peg.1440, 469589.3.peg.3692, 469589.3.peg.1180, 469589.3.peg.2135, 469589.3.peg.2137, 469589.3.peg.3464, 469589.3.peg.801, 469589.3.peg.3192, 469589.3.peg.3220, 469589.3.peg.875, 0000000.0.peg.3467, 0000000.0.peg.2125, 469589.3.peg.2339